Generated by homology with MetaCyc database (JunGeng/Microbiota-D3), a genome-scale metabolic model of Lachnospiraceae bacterium: subsystems with one or two reactions (part 4 of 5)

- 2,4-dihydroxy-5-methyl-6-oxohexa-2,4-dienoate -> 4-hydroxy-2-keto-5-methyl-6-oxo-3-hexenoate + H+ in the system. 2,4-dihydroxy-5-methyl-6-oxohexa-2,4-dienoate isomerase, encoded by WP_009253176.1.
- 4-hydroxy-2-keto-5-methyl-6-oxo-3-hexenoate + H2O -> 3-Oxo-2-methylpropanoate + pyruvate in the system. 4-hydroxy-2-keto-5-methyl-6-oxo-3-hexenoate hydrolase, encoded by WP_009253176.1.
Subsystem: 2,4-dinitrotoluene degradation

- coenzyme A + 1-propanal + NAD+ <-> NADH + propanoyl-CoA + H+ in the system. CoA-dependent propionaldehyde dehydrogenase;propanal dehydrogenase (EC 1.2.1.87), encoded by WP_009252939.1.
- propanoyl-CoA + phosphate <-> coenzyme A + propanoyl phosphate in the system. phosphate propionyltransferase;phosphate propanoyltransferase (EC 2.3.1.222), encoded by WP_025483877.1. PMID 17158662.
Subsystem: (S)-propane-1,2-diol degradation

- NAD+ + Pyruvate-dehydrogenase-dihydrolipoate -> NADH + H+ + Pyruvate-dehydrogenase-lipoate in the system. dihydrolipoamide dehydrogenase;lipoate acetyltransferase N6-(dihydrolipoyl)lysine:NAD+ oxidoreductase;dihydrolipoyl dehydrogenase (EC 1.8.1.4), encoded by WP_009251591.1 or WP_009255906.1. PMID 13767908, 13471525, 16746974, 10966480.
Subsystem: pyruvate decarboxylation to acetyl CoA

- 3-Oxostearoyl-[acp] + NADPH + H+ -> NADP+ + O-(S-3R-hydroxyoctadecanoylpantetheine-4'-phosphoryl)-L-serine residue in the system. (R)-3-hydroxystearoyl-[acyl-carrier-protein]:NADP+ oxidoreductase;(R)-3-hydroxystearoyl-[acp] reductase (EC 2.3.1.86, 1.1.1.100), encoded by WP_009255270.1.
Subsystem: stearate biosynthesis II (bacteria and plants)

- 3-Oxostearoyl-[acp] + NADPH + H+ -> NADP+ + O-(S-3R-hydroxyoctadecanoylpantetheine-4'-phosphoryl)-L-serine residue in the system. (R)-3-hydroxystearoyl-[acyl-carrier-protein]:NADP+ oxidoreductase;(R)-3-hydroxystearoyl-[acp] reductase (EC 2.3.1.86, 1.1.1.100), encoded by WP_009255270.1.
Subsystem: stearate biosynthesis III (fungi)

- butanoyl-CoA + ETF-Oxidized + H+ <-> crotonyl-CoA + ETF-Reduced in the system. butyryl-CoA dehydrogenase;butanoyl-CoA dehydrogenase (EC 1.3.8.1), encoded by WP_009255231.1 or WP_016360122.1. PMID 13130521, 13319294, 13130522, 7601336.
Subsystem: 4-aminobutanoate degradation V

- butanoyl-CoA + ETF-Oxidized + H+ <-> crotonyl-CoA + ETF-Reduced in the system. butyryl-CoA dehydrogenase;butanoyl-CoA dehydrogenase (EC 1.3.8.1), encoded by WP_009255231.1 or WP_016360122.1. PMID 13130521, 13319294, 13130522, 7601336.
Subsystem: succinate fermentation to butanoate

- 2-oxoglutarate + L-aspartate <-> L-glutamate + oxaloacetate in the system. aspartate aminotransferase;aspartate transaminase (EC 2.6.1.1), encoded by WP_009251492.1.
Subsystem: L-asparagine degradation III (mammalian)

- 2-oxoglutarate + L-aspartate <-> L-glutamate + oxaloacetate in the system. aspartate aminotransferase;aspartate transaminase (EC 2.6.1.1), encoded by WP_009251492.1.
Subsystem: L-aspartate biosynthesis

- 2-oxoglutarate + L-aspartate <-> L-glutamate + oxaloacetate in the system. aspartate aminotransferase;aspartate transaminase (EC 2.6.1.1), encoded by WP_009251492.1.
Subsystem: L-aspartate degradation I

- 2-oxoglutarate + L-aspartate <-> L-glutamate + oxaloacetate in the system. aspartate aminotransferase;aspartate transaminase (EC 2.6.1.1), encoded by WP_009251492.1.
Subsystem: L-aspartate degradation II

- 2-oxoglutarate + L-aspartate <-> L-glutamate + oxaloacetate in the system. aspartate aminotransferase;aspartate transaminase (EC 2.6.1.1), encoded by WP_009251492.1.
Subsystem: L-glutamate degradation II

- acetyl-CoA + a [BCCP dimer]-N6-carboxybiotinyl-L-lysine -> malonyl-CoA + a [BCCP dimer]-N6-biotinyl-L-lysine in the system. acetyl-CoA carboxyltransferase;acetyl-CoA carboxylase;acetyl-CoA carboxytransferase;acetyl/propionyl-coa carboxylase alpha chain;Biotin carboxylase;acetyl CoA carboxytransferase (EC 2.1.3.15), encoded by WP_009252121.1.
Subsystem: candicidin biosynthesis

- acetyl-CoA + a [BCCP dimer]-N6-carboxybiotinyl-L-lysine -> malonyl-CoA + a [BCCP dimer]-N6-biotinyl-L-lysine in the system. acetyl-CoA carboxyltransferase;acetyl-CoA carboxylase;acetyl-CoA carboxytransferase;acetyl/propionyl-coa carboxylase alpha chain;Biotin carboxylase;acetyl CoA carboxytransferase (EC 2.1.3.15), encoded by WP_009252121.1.
- ATP + hydrogencarbonate + a [BCCP dimer]-N6-biotinyl-L-lysine -> ADP + H+ + phosphate + a [BCCP dimer]-N6-carboxybiotinyl-L-lysine in the system. biotin carboxylase;Biotin carboxylase (EC 6.3.4.14), encoded by WP_009252121.1.
Subsystem: glyoxylate assimilation

- S-Adenosyl-L-methionine + uroporphyrinogen-III -> S-adenosyl-L-homocysteine + precorrin-1 + H+ in the system. uroporphyrinogen-III C-methyltransferase;uroporphyrin-III (C2)-methyltransferase;S-adenosyl-L-methionine:uroporphyrinogen-III C-methyltransferase;uroporphyrinogen-III (C2)-methyltransferase, encoded by WP_009251703.1.
- precorrin-1 + S-Adenosyl-L-methionine -> S-adenosyl-L-homocysteine + precorrin-2 in the system. uroporphyrinogen-III (C7)-methyltransferase;uroporphyrin-III (C7)-methyltransferase;precorrin-1 C-methyltransferase;S-adenosyl-L-methionine:precorrin-1 C-methyltransferase, encoded by WP_009251703.1.
Subsystem: cob(II)yrinate a,c-diamide biosynthesis II (late cobalt incorporation)

- ATP + (R)-lipoate + H+ -> (lipoyl)adenylate + diphosphate in the system. lipoate adenylyl transferase;lipoate-ATP adenylate transferase;lipoate-protein ligase, encoded by WP_009251592.1.
- (lipoyl)adenylate + 3-methylcrotonoyl-CoA-carboxylase-lysine -> AMP + Lipoyl-Protein-N6-lipoyllysine + 2 H+ in the system. lipoate-protein ligase;lipoyl-adenylate-protein ligase;lipoyl-adenylate--protein ligase, encoded by WP_009251592.1.
Subsystem: lipoate salvage I

- ATP + (R)-lipoate + H+ -> (lipoyl)adenylate + diphosphate in the system. lipoate adenylyl transferase;lipoate-ATP adenylate transferase;lipoate-protein ligase, encoded by WP_009251592.1.
Subsystem: lipoate salvage II

- (2E,6E)-farnesyl diphosphate + H2O -> (2E,6E)-farnesol + diphosphate in the system. (E,E,)-farnesol synthase;(2E,6E)-farnesyl diphosphate phosphatase (EC 3.1.7.6), encoded by WP_044984194.1.
Subsystem: all-trans-farnesol biosynthesis

- (2E,6E)-farnesyl diphosphate + H2O -> (2E,6E)-farnesol + diphosphate in the system. (E,E,)-farnesol synthase;(2E,6E)-farnesyl diphosphate phosphatase (EC 3.1.7.6), encoded by WP_044984194.1.
Subsystem: juvenile hormone III biosynthesis II

- Acyl carrier protein + malonyl-CoA -> coenzyme A + Malonyl-acyl-carrierprotein- in the system. malonyl CoA-acyl carrier protein transacylase;[acyl-carrier-protein] S-malonyltransferase;[acp] S-malonyltransferase;malonyl-CoA:ACP transacylase;[acyl-carrier protein] S-malonyltransferase;malonyl CoA-acyl carrier protein transacylase, mitochondrial;malonyl-CoA:[acyl-carrier protein] S-malonyltransferase (EC 2.3.1.86, 2.3.1.85, 2.3.1.39), encoded by WP_009254854.1.
Subsystem: fatty acid biosynthesis (plant mitochondria)

- Acyl carrier protein + malonyl-CoA -> coenzyme A + Malonyl-acyl-carrierprotein- in the system. malonyl CoA-acyl carrier protein transacylase;[acyl-carrier-protein] S-malonyltransferase;[acp] S-malonyltransferase;malonyl-CoA:ACP transacylase;[acyl-carrier protein] S-malonyltransferase;malonyl CoA-acyl carrier protein transacylase, mitochondrial;malonyl-CoA:[acyl-carrier protein] S-malonyltransferase (EC 2.3.1.86, 2.3.1.85, 2.3.1.39), encoded by WP_009254854.1.
Subsystem: mupirocin biosynthesis

- Acyl carrier protein + malonyl-CoA -> coenzyme A + Malonyl-acyl-carrierprotein- in the system. malonyl CoA-acyl carrier protein transacylase;[acyl-carrier-protein] S-malonyltransferase;[acp] S-malonyltransferase;malonyl-CoA:ACP transacylase;[acyl-carrier protein] S-malonyltransferase;malonyl CoA-acyl carrier protein transacylase, mitochondrial;malonyl-CoA:[acyl-carrier protein] S-malonyltransferase (EC 2.3.1.86, 2.3.1.85, 2.3.1.39), encoded by WP_009254854.1.
- Acetoacetyl-ACP + NADPH + H+ -> Beta-3-hydroxybutyryl-ACPs + NADP+ in the system. acetoacetyl-[acp] reductase;acetoacyl-[acp] reductase;acetoacetyl-[acyl-carrier-protein]:NADPH+ oxidoreductase;acetoacetyl-[acyl-carrier protein] reductase;3-oxoacyl-[acyl-carrier-protein] reductase (EC 2.3.1.86, 2.3.1.85, 1.1.1.100), encoded by WP_009253731.1 or WP_009254853.1 or WP_009255270.1.
Subsystem: octanoyl-[acyl-carrier protein] biosynthesis (mitochondria, yeast)

- UDP-N-acetyl-alpha-D-muramoyl-L-alanyl-gamma-D-glutamyl-L-lysyl-D-alanyl-D-alanine + H2O -> UDP-N-acetyl-alpha-D-muramoyl-L-alanyl-gamma-D-glutamyl-L-lysyl-D-alanine + D-alanine in the system. D-alanyl-D-alanine carboxypeptidase (EC 3.4.17.14), encoded by WP_009250494.1 or WP_009254332.1 or WP_025484854.1.
Subsystem: peptidoglycan biosynthesis V (beta-lactam resistance)

- NADPH + H+ + (E)-2-hexenal -> NADP+ + (E)-2-hexenol in the system. trans-2-hexenal reducatase;trans-2-hexenal reductase;trans-hexenal reductase (EC 1.1.1.2), encoded by WP_009253619.1. PMID 21169366.
Subsystem: traumatin and (Z)-3-hexen-1-yl acetate biosynthesis

- unsaturated gellan tetrasaccharide + H2O -> 4-deoxy-L-threo-hex-4-enopyranuronate + beta-D-Glcp-(1rarr4)-alpha-L-Rhap-(1rarr3)-D-Glcp in the system. gellan tetrasaccharide unsaturated glucuronyl hydrolase (EC 3.2.1.179), encoded by WP_009253262.1 or WP_009255405.1.
Subsystem: gellan degradation

- 4-deoxy-beta-D-gluc-4-enuronosyl-(1,3)-N-acetyl-D-galactosamine + H2O -> 4-deoxy-L-threo-hex-4-enopyranuronate + N-acetyl-D-galactosamine in the system. 3-(4-deoxy-beta-D-gluc-4-enuronosyl)-N-acetyl-D-glucosamine hydrolase;unsaturated chondroitin disaccharide hydrolase (EC 3.2.1.179), encoded by WP_009253262.1 or WP_009253361.1 or WP_009254224.1 or WP_009255405.1.
- 4-deoxy-beta-D-gluc-4-enuronosyl-(1,3)-N-acetyl--D-galactosamine 6-sulfate + H2O -> N-acetyl-D-galactosamine 6-O-sulfate + 4-deoxy-L-threo-hex-4-enopyranuronate in the system. unsaturated chondroitin 6-sulfate disaccharide hydrolase (EC 3.2.1.180), encoded by WP_009253361.1 or WP_009254224.1.
Subsystem: chondroitin sulfate degradation I (bacterial)

- 4-deoxy-beta-D-gluc-4-enuronosyl-(1,3)-N-acetyl-D-galactosamine + H2O -> 4-deoxy-L-threo-hex-4-enopyranuronate + N-acetyl-D-galactosamine in the system. 3-(4-deoxy-beta-D-gluc-4-enuronosyl)-N-acetyl-D-glucosamine hydrolase;unsaturated chondroitin disaccharide hydrolase (EC 3.2.1.179), encoded by WP_009253262.1 or WP_009253361.1 or WP_009254224.1 or WP_009255405.1.
Subsystem: dermatan sulfate degradation I (bacterial)

- 2-O-(4-deoxy-beta-L-threo-hex-4-enopyranuronosyl)-alpha-L-rhamnopyranose + H2O -> 4-deoxy-L-threo-hex-4-enopyranuronate + L-Rhamnose in the system. unsaturated rhamnogalacturonyl hydrolase (EC 3.2.1.172), encoded by WP_009250860.1 or WP_009254351.1 or WP_009256100.1. PMID 15906318, 16781735, 16870154.
Subsystem: rhamnogalacturonan type I degradation II (bacteria)

- coenzyme A + 2 Oxidized-ferredoxins + pyruvate <-> acetyl-CoA + CO2 + H+ + 2 Reduced-ferredoxins in the system. pyruvate synthase;pyruvate:ferredoxin oxidoreductase;pyruvate ferredoxin oxidoreductase;pyruvate-ferredoxin oxidoreductase (EC 1.2.7.1), encoded by WP_009250725.1.
- H2 + 2 Oxidized-ferredoxins <-> 2 H+ + 2 Reduced-ferredoxins in the system. Fe hydrogenase;Ech hydrogenase (EC 1.12.7.2), encoded by WP_009250247.1 or WP_009253168.1 or WP_009253170.1 or WP_009253171.1 or WP_009253172.1 or WP_009256312.1 or WP_009256314.1 or WP_009256315.1.
Subsystem: L-glutamate degradation VII (to butanoate)

- coenzyme A + 2 Oxidized-ferredoxins + pyruvate <-> acetyl-CoA + CO2 + H+ + 2 Reduced-ferredoxins in the system. pyruvate synthase;pyruvate:ferredoxin oxidoreductase;pyruvate ferredoxin oxidoreductase;pyruvate-ferredoxin oxidoreductase (EC 1.2.7.1), encoded by WP_009250725.1.
Subsystem: pyruvate fermentation to acetate I

- coenzyme A + 2 Oxidized-ferredoxins + pyruvate <-> acetyl-CoA + CO2 + H+ + 2 Reduced-ferredoxins in the system. pyruvate synthase;pyruvate:ferredoxin oxidoreductase;pyruvate ferredoxin oxidoreductase;pyruvate-ferredoxin oxidoreductase (EC 1.2.7.1), encoded by WP_009250725.1.
Subsystem: pyruvate fermentation to acetate III

- coenzyme A + 2 Oxidized-ferredoxins + pyruvate <-> acetyl-CoA + CO2 + H+ + 2 Reduced-ferredoxins in the system. pyruvate synthase;pyruvate:ferredoxin oxidoreductase;pyruvate ferredoxin oxidoreductase;pyruvate-ferredoxin oxidoreductase (EC 1.2.7.1), encoded by WP_009250725.1.
Subsystem: pyruvate fermentation to acetate VI

- coenzyme A + 2 Oxidized-ferredoxins + pyruvate <-> acetyl-CoA + CO2 + H+ + 2 Reduced-ferredoxins in the system. pyruvate synthase;pyruvate:ferredoxin oxidoreductase;pyruvate ferredoxin oxidoreductase;pyruvate-ferredoxin oxidoreductase (EC 1.2.7.1), encoded by WP_009250725.1.
Subsystem: pyruvate fermentation to acetate VII

- coenzyme A + 2 Oxidized-ferredoxins + pyruvate <-> acetyl-CoA + CO2 + H+ + 2 Reduced-ferredoxins in the system. pyruvate synthase;pyruvate:ferredoxin oxidoreductase;pyruvate ferredoxin oxidoreductase;pyruvate-ferredoxin oxidoreductase (EC 1.2.7.1), encoded by WP_009250725.1.
Subsystem: pyruvate fermentation to ethanol III

- coenzyme A + 2 Oxidized-ferredoxins + pyruvate <-> acetyl-CoA + CO2 + H+ + 2 Reduced-ferredoxins in the system. pyruvate synthase;pyruvate:ferredoxin oxidoreductase;pyruvate ferredoxin oxidoreductase;pyruvate-ferredoxin oxidoreductase (EC 1.2.7.1), encoded by WP_009250725.1.
- acetyl-CoA + formate <-> coenzyme A + pyruvate in the system. pyruvate formate-lyase;pyruvate formate lyase (EC 2.3.1.54), encoded by WP_009251948.1.
Subsystem: reductive monocarboxylic acid cycle

- glycine + PROTEIN-LIPOYLLYSINE + H+ <-> AMINOMETHYLDIHYDROLIPOYL-GCVH + CO2 in the system. glycine decarboxylase;glycine dehydrogenase (EC 1.4.4.2), encoded by WP_009251593.1 or WP_009251594.1.
Subsystem: glycine biosynthesis II

- glycine + PROTEIN-LIPOYLLYSINE + H+ <-> AMINOMETHYLDIHYDROLIPOYL-GCVH + CO2 in the system. glycine decarboxylase;glycine dehydrogenase (EC 1.4.4.2), encoded by WP_009251593.1 or WP_009251594.1.
- AMINOMETHYLDIHYDROLIPOYL-GCVH + H4PteGlun <-> ammonium + DIHYDROLIPOYL-GCVH + (-)CH2H4folate in the system. aminomethyltransferase (EC 2.1.2.10), encoded by WP_025485881.1.
Subsystem: glycine cleavage

- coenzyme M + Methylated-MtbC-Proteins -> methyl-CoM + MtbC-Proteins + H+ in the system. methylated MtbC protein:CoM methyltransferase (EC 2.1.1.247), encoded by WP_009253422.1.
Subsystem: methanogenesis from dimethylamine

- 3-Ketoglutaryl-ACP-methyl-ester + NADPH + H+ -> 3-Hydroxyglutaryl-ACP-methyl-ester + NADP+ in the system. 3-oxo-glutaryl-[acp] methyl ester reductase (EC 1.1.1.100), encoded by WP_009253731.1 or WP_009254853.1.
- 3-Ketopimeloyl-ACP-methyl-esters + NADPH + H+ -> 3-hydroxypimeloyl-ACP-methyl-esters + NADP+ in the system. 3-oxo-pimeloyl-[acp] methyl ester reductase (EC 1.1.1.100), encoded by WP_009253731.1 or WP_009254853.1.
Subsystem: 8-amino-7-oxononanoate biosynthesis I

- ATP + octanoate + 3-methylcrotonoyl-CoA-carboxylase-lysine -> AMP + Octanoylated-domains + diphosphate + H+ in the system. lipoate-protein ligase;octanoate-non-lipoylated apo domain ligase (EC 6.3.1.20), encoded by WP_009251592.1.
Subsystem: lipoate biosynthesis and incorporation II

- H2 + 2 Oxidized-ferredoxins <-> 2 H+ + 2 Reduced-ferredoxins in the system. Fe hydrogenase;Ech hydrogenase (EC 1.12.7.2), encoded by WP_009250247.1 or WP_009253168.1 or WP_009253170.1 or WP_009253171.1 or WP_009253172.1 or WP_009256312.1 or WP_009256314.1 or WP_009256315.1.
Subsystem: hydrogen production III

- H2 + 2 Oxidized-ferredoxins <-> 2 H+ + 2 Reduced-ferredoxins in the system. Fe hydrogenase;Ech hydrogenase (EC 1.12.7.2), encoded by WP_009250247.1 or WP_009253168.1 or WP_009253170.1 or WP_009253171.1 or WP_009253172.1 or WP_009256312.1 or WP_009256314.1 or WP_009256315.1.
Subsystem: hydrogen production VI

- H2 + 2 Oxidized-ferredoxins <-> 2 H+ + 2 Reduced-ferredoxins in the system. Fe hydrogenase;Ech hydrogenase (EC 1.12.7.2), encoded by WP_009250247.1 or WP_009253168.1 or WP_009253170.1 or WP_009253171.1 or WP_009253172.1 or WP_009256312.1 or WP_009256314.1 or WP_009256315.1.
Subsystem: hydrogen production VIII

- 2-[2-O-(alpha-D-mannopyranosyl)-(1rarr2)-alpha-D-glucopyranosyl]-3-phospho-D-glycerate + H2O -> 2-[2-O-(alpha-D-mannopyranosyl)-(1rarr2)-alpha-D-glucopyranosyl]-D-glycerate + phosphate in the system. glucosyl-3-phosphoglycerate phosphatase, encoded by WP_016360052.1. PMID 20061481.
Subsystem: mannosylglucosylglycerate biosynthesis I

- Feruloyl-polysaccharides + H2O -> ferulate + H+ + Polysaccharides in the system. feruloyl esterase;4-hydroxy-3-methoxycinnamoyl-sugar hydrolase (EC 3.1.1.73), encoded by WP_009253686.1 or WP_025483255.1.
Subsystem: cellulose and hemicellulose degradation (cellulolosome)

- (5-formylfuran-3-yl)methyl phosphate + L-alanine -> [5-(aminomethyl)furan-3-yl]methyl phosphate + pyruvate in the system. 2-furaldehyde phosphate aminotransferase (EC 2.6.1.108), encoded by WP_009251601.1.
Subsystem: methanofuran biosynthesis

- NADPH + Ox-Thioredoxin + H+ -> NADP+ + Red-Thioredoxin in the system. thioredoxin reductase (EC 1.8.1.9), encoded by WP_009254617.1 or WP_009255269.1 or WP_009255522.1.
Subsystem: thioredoxin pathway

- 3-dehydroquinate <-> 3-dehydroshikimate + H2O in the system. 3-dehydroquinate dehydratase (EC 4.2.1.10), encoded by WP_009252097.1.
Subsystem: gallate biosynthesis

- 3-dehydroquinate <-> 3-dehydroshikimate + H2O in the system. 3-dehydroquinate dehydratase (EC 4.2.1.10), encoded by WP_009252097.1.
Subsystem: quinate degradation I

- 3-dehydroquinate <-> 3-dehydroshikimate + H2O in the system. 3-dehydroquinate dehydratase (EC 4.2.1.10), encoded by WP_009252097.1.
Subsystem: quinate degradation II

- NAD+ + Oxo-glutarate-dehydrogenase-DH-lipoyl <-> NADH + Oxo-glutarate-dehydrogenase-lipoyl + H+ in the system. dihydrolipoamide dehydrogenase;dihydrolipoate dehydrogenase;dihydrolipoyltranssuccinylase N6-(dihydrolipoyl)lysine:NAD+ oxidoreductase;dihydrolipoyl dehydrogenase (EC 1.8.1.4), encoded by WP_009251591.1 or WP_009255906.1. PMID 13767908, 13471525, 16746974, 10966480.
Subsystem: 2-oxoglutarate decarboxylation to succinyl-CoA

- ATP + beta-nicotinamide D-ribonucleotide + H+ -> NAD+ + diphosphate in the system. nicotinamide mononucleotide adenylyltransferase;NMN adenylyltransferase (EC 2.7.7.1), encoded by WP_009252221.1.
Subsystem: NAD biosynthesis III (from nicotinamide)

- ATP + 1-(beta-D ribofuranosyl)nicotinamide -> ADP + beta-nicotinamide D-ribonucleotide + H+ in the system. ribosylnicotineamide kinase;nicotinamide riboside kinase;ribosylnicotinamide kinase (EC 2.7.1.22), encoded by WP_009252221.1.
- ATP + beta-nicotinamide D-ribonucleotide + H+ -> NAD+ + diphosphate in the system. nicotinamide mononucleotide adenylyltransferase;NMN adenylyltransferase (EC 2.7.7.1), encoded by WP_009252221.1.
Subsystem: NAD salvage pathway IV (from nicotinamide riboside)

- UDP-alpha-D-glucose + di-trans,octa-cis-undecaprenyl phosphate -> alpha-D-glucopyranosyl-diphosphoundecaprenol + UMP in the system. undecaprenyl-phosphate glucose phosphotransferase (EC 2.7.8.31), encoded by WP_009251232.1 or WP_009251420.1.
Subsystem: acetan biosynthesis

- UDP-alpha-D-glucose + di-trans,octa-cis-undecaprenyl phosphate -> alpha-D-glucopyranosyl-diphosphoundecaprenol + UMP in the system. undecaprenyl-phosphate glucose phosphotransferase (EC 2.7.8.31), encoded by WP_009251232.1 or WP_009251420.1.
Subsystem: xanthan biosynthesis

- (2E,6E)-farnesyl diphosphate + H2O -> (2E,6E)-farnesyl phosphate + H+ + phosphate in the system. farnesyl diphosphate phosphohydrolase;farnesyl diphosphate phosphatase (EC 3.6.1.68), encoded by WP_025485933.1. PMID 19168029.
Subsystem: juvenile hormone III biosynthesis I

- (2-aminoethyl)phosphonate + pyruvate <-> phosphonoacetaldehyde + L-alanine in the system. 2-aminoethylphosphonate aminotransferase (EC 2.6.1.37), encoded by WP_009254943.1.
- phosphonoacetaldehyde + H2O <-> acetaldehyde + H+ + phosphate in the system. phosphonoacetaldehyde hydrolase (EC 3.11.1.1), encoded by WP_009254942.1.
Subsystem: 2-aminoethylphosphonate degradation I

- (2-aminoethyl)phosphonate + pyruvate <-> phosphonoacetaldehyde + L-alanine in the system. 2-aminoethylphosphonate aminotransferase (EC 2.6.1.37), encoded by WP_009254943.1.
Subsystem: 2-aminoethylphosphonate degradation II

- S0 + NADH-P-OR-NOP + H+ -> hydrogen sulfide + NAD(P)+ in the system. NAD(P)H sulfur oxidoreductase (EC 1.8.1.18), encoded by WP_009251708.1 or WP_009252465.1.
Subsystem: sulfur reduction III

- ATP + glycerol -> ADP + glycerol 2-phosphate + H+ in the system. glycerol-2-phosphotransferase, encoded by WP_034591278.1. PMID 20729354.
Subsystem: cytidine-5'-diphosphate-glycerol biosynthesis

- 4 Mn2+ + oxygen + 4 H+ -> 4 Mn+3 + 2 H2O in the system. Mn(II) oxidase, encoded by WP_009252206.1.
Subsystem: manganese oxidation II

- S-Substituted-L-Cysteines + H2O -> ammonium + pyruvate + Thiols in the system. cysteine conjugate beta-lyase;L-cysteine-S-conjugate thiol-lyase (deaminating pyruvate-forming);cysteine-S-conjugate beta-lyase;cystein-S-conjugate beta-lyase (EC 4.4.1.13), encoded by WP_009250158.1 or WP_009251711.1 or WP_016360184.1.
Subsystem: glutathione-mediated detoxification II

- ATP + L-serine + ALA-tRNAs -> AMP + L-seryl-SEC-tRNAs + diphosphate in the system. seryl-tRNAsec synthetase;L-serine:tRNASec ligase (AMP-forming) (EC 6.1.1.11), encoded by WP_009255059.1.
Subsystem: L-selenocysteine biosynthesis I (bacteria)

- ATP + L-serine + ALA-tRNAs -> AMP + L-seryl-SEC-tRNAs + diphosphate in the system. seryl-tRNAsec synthetase;L-serine:tRNASec ligase (AMP-forming) (EC 6.1.1.11), encoded by WP_009255059.1.
Subsystem: L-selenocysteine biosynthesis II (archaea and eukaryotes)

- ASN-tRNAs + ATP + L-aspartate -> AMP + L-aspartyl-tRNAAsn + diphosphate in the system. aspartyl-tRNAAsn synthetase (EC 6.1.1.23), encoded by WP_009254476.1 or WP_147747066.1.
Subsystem: L-asparagine biosynthesis III (tRNA-dependent)

- L-cysteinylglycine + H2O -> L-cysteine + glycine in the system. cysteinylglycine dipeptidase;Cys-Gly metallodipeptidase (EC 3.4.13.18), encoded by WP_009250609.1 or WP_009250692.1 or WP_009251071.1.
Subsystem: gamma-glutamyl cycle

- L-cysteinylglycine + H2O -> L-cysteine + glycine in the system. cysteinylglycine dipeptidase;Cys-Gly metallodipeptidase (EC 3.4.13.18), encoded by WP_009250609.1 or WP_009250692.1 or WP_009251071.1.
Subsystem: glutathione degradation (DUG pathway - yeast)

- ATP + GLN-tRNAs + L-glutamate -> AMP + L-glutamyl-tRNAGln + diphosphate in the system. glutamyl-tRNAGln synthetase (EC 6.1.1.24), encoded by WP_009252332.1.
- ATP + L-glutamine + L-glutamyl-tRNAGln + H2O -> ADP + Charged-GLN-tRNAs + L-glutamate + H+ + phosphate in the system. aspartyl-tRNAAsn amidotransferase;glutamyl-tRNA(Gln) amidotransferase;glutamyl-tRNAGln amidotransferase (EC 6.3.5.7), encoded by WP_009252593.1 or WP_009254473.1 or WP_009254474.1.
Subsystem: glutaminyl-tRNAgln biosynthesis via transamidation

- UDP-alpha-D-glucose + 1,2-Diacyl-sn-glycerol -> 1,2-Diacyl-3-O-(alpha-D-glucopyranosyl)-sn-glycerol + H+ + UDP in the system. 1,2-diacylglycerol 3-alpha-glucosyltransferase;alpha-monoglucosyldiacylglycerol synthase (EC 2.4.1.337), encoded by WP_009250318.1 or WP_009254088.1.
- 1,2-Diacyl-3-O-(alpha-D-glucopyranosyl)-sn-glycerol + UDP-alpha-D-glucose -> 12-DIACYL-3-O-ALPHA-D-GLUCOPYRANOSYL1 + H+ + UDP in the system. alpha-diglucosyldiacylglycerol synthase (EC 2.4.1.208), encoded by WP_147747085.1.
Subsystem: alpha-diglucosyldiacylglycerol biosynthesis

- 4 ATP + adenosyl-cob(III)yrinate a,c-diamide + 4 L-glutamine + 4 H2O -> 4 ADP + adenosylcobyrate + 4 L-glutamate + 4 H+ + 4 phosphate in the system. adenosyl-cobyrate synthase;adenosyl-cobyric acid synthase (EC 6.3.5.10), encoded by WP_009253271.1.
- ATP + adenosylcobyrate + (R)-1-amino-2-propanol O-2-phosphate -> adenosyl-cobinamide phosphate + ADP + H+ + phosphate in the system. adenosylcobinamide-phosphate synthase (EC 6.3.1.10), encoded by WP_009253274.1.
Subsystem: adenosylcobinamide-GDP biosynthesis from cobyrinate a,c-diamide

- ATP + adenosylcobyrate + (R)-1-amino-2-propanol O-2-phosphate -> adenosyl-cobinamide phosphate + ADP + H+ + phosphate in the system. adenosylcobinamide-phosphate synthase (EC 6.3.1.10), encoded by WP_009253274.1.
Subsystem: adenosylcobinamideGDP salvage from cobinamide II

- ATP + adenosylcobyrate + (R)-1-amino-2-propanol O-2-phosphate -> adenosyl-cobinamide phosphate + ADP + H+ + phosphate in the system. adenosylcobinamide-phosphate synthase (EC 6.3.1.10), encoded by WP_009253274.1.
Subsystem: superpathway of adenosylcobalamin salvage from cobinamide II

- C-terminal-L-glutamyl-gamma-L-alpha-aminoadipate 6-phosphate(4-) + NADPH + H+ -> C-terminal-L-glutamyl-gamma-L-alpha-aminoadipate semialdehyde(2-) + NADP+ + phosphate in the system. [LysW]-L-2-aminoadipate 6-phosphate reductase, encoded by WP_044983880.1.
- 2-oxoglutarate + L-2-aminoadipate <-> 2-oxoadipate + L-glutamate in the system. 2-aminoadipatee:2-oxoglutarate aminotransferase;2-aminoadipate-2-oxoglutarate aminotransferase;L-2-aminoadipate aminotransferase;alpha-aminoadipate aminotransferase (EC 2.6.1.39), encoded by WP_009250602.1 or WP_009250603.1 or WP_009254417.1.
Subsystem: L-lysine biosynthesis V

- coenzyme M + Methylated-MtmC-Proteins -> methyl-CoM + MtmC-Proteins + H+ in the system. methylated MtmC protein:CoM methyltransferase (EC 2.1.1.247), encoded by WP_009253422.1.
Subsystem: methanogenesis from methylamine

- alpha-D-galacturonosy-(1rarr4)-alpha-D-galacturonate -> 4-deoxy-L-threo-hex-4-enopyranuronate + D-Galacturonate in the system. digalacturonate lyase, encoded by WP_009250822.1. PMID 10601263.
Subsystem: pectin degradation I

- dimethylallyl diphosphate + 16S -rRNA adenine -> 2-methylthio-N-dimethylallyladenosine37 in tRNA + diphosphate in the system. tRNA dimethylallyltransferase (EC 2.5.1.75), encoded by WP_009252777.1.
Subsystem: cis-zeatin biosynthesis

- Phospholipid-Olefinic-Fatty-Acids + S-Adenosyl-L-methionine -> S-adenosyl-L-homocysteine + H+ + Phospholipid-Cyclopropane-Fatty-Acids in the system. cyclopropane fatty acyl phospholipid synthase;cyclopropane-fatty-acyl-phospholipid synthase (EC 2.1.1.79), encoded by WP_009253123.1.
Subsystem: cyclopropane fatty acid (CFA) biosynthesis

- 5-(methylsulfanyl)-2-oxopentanoate + Amino-Acids-20 <-> 2-Oxo-carboxylates + L-homomethionine in the system. 2-oxo-5-methylthiopentanoate aminotransferase, encoded by WP_009250814.1.
Subsystem: L-homomethionine biosynthesis

- ammonium + ATP + ditrans,octacis-undecaprenyldiphospho-N-acetyl-(N-acetylglucosaminyl)muramoyl-L-alanyl-gamma-D-isoglutaminyl-N-(beta-D-asparatyl)-L-lysyl-D-alanyl-D-alanine -> AMP + ditrans,octacis-undecaprenyldiphospho-N-acetyl-(N-acetylglucosaminyl)muramoyl-L-alanyl-gamma-D-isoglutaminyl-N-(beta-D-asparaginyl)-L-lysyl-D-alanyl-D-alanine + diphosphate + H+ in the system. asparagine synthase, encoded by WP_009251348.1.
Subsystem: peptidoglycan cross-bridge biosynthesis II (E. faecium)

- 2-oxoglutarate + L-2-aminoadipate <-> 2-oxoadipate + L-glutamate in the system. 2-aminoadipatee:2-oxoglutarate aminotransferase;2-aminoadipate-2-oxoglutarate aminotransferase;L-2-aminoadipate aminotransferase;alpha-aminoadipate aminotransferase (EC 2.6.1.39), encoded by WP_009250602.1 or WP_009250603.1 or WP_009254417.1.
Subsystem: L-lysine biosynthesis IV

- 2-oxoglutarate + L-2-aminoadipate <-> 2-oxoadipate + L-glutamate in the system. 2-aminoadipatee:2-oxoglutarate aminotransferase;2-aminoadipate-2-oxoglutarate aminotransferase;L-2-aminoadipate aminotransferase;alpha-aminoadipate aminotransferase (EC 2.6.1.39), encoded by WP_009250602.1 or WP_009250603.1 or WP_009254417.1.
Subsystem: L-lysine degradation II (L-pipecolate pathway)

- 2-oxoglutarate + L-2-aminoadipate <-> 2-oxoadipate + L-glutamate in the system. 2-aminoadipatee:2-oxoglutarate aminotransferase;2-aminoadipate-2-oxoglutarate aminotransferase;L-2-aminoadipate aminotransferase;alpha-aminoadipate aminotransferase (EC 2.6.1.39), encoded by WP_009250602.1 or WP_009250603.1 or WP_009254417.1.
Subsystem: L-lysine degradation V

- 2-oxoglutarate + L-2-aminoadipate <-> 2-oxoadipate + L-glutamate in the system. 2-aminoadipatee:2-oxoglutarate aminotransferase;2-aminoadipate-2-oxoglutarate aminotransferase;L-2-aminoadipate aminotransferase;alpha-aminoadipate aminotransferase (EC 2.6.1.39), encoded by WP_009250602.1 or WP_009250603.1 or WP_009254417.1.
Subsystem: L-lysine degradation XI (mammalian)

- 23S-rRNA-adenine-2503 + 2 Reduced-2Fe-2S-Ferredoxins + 2 S-Adenosyl-L-methionine -> 23S-rRNA-8-methyladenine2503 + S-adenosyl-L-homocysteine + 5'-deoxyadenosine + L-methionine + 2 Oxidized-2Fe-2S-Ferredoxins in the system. 23S rRNA (adenine2503-C8)-methyltransferase (EC 2.1.1.224), encoded by WP_004607971.1.
Subsystem: linezolid resistance

- (20S)-ginsenoside Rg3 + H2O -> (20S)-ginsenoside Rh2 + D-Glucose in the system. ginsenoside Rg3 3-O-beta-glucosidase;(20S)-ginsenoside Rg3 3-O-glucosidase;ginsenoside beta- glucosidase (EC 3.2.1.193), encoded by WP_016360253.1. PMID 11456082.
Subsystem: ginsenoside degradation III

- ATP + H2O <-> ADP + H+ + phosphate in the system. ATP synthase;H+-translocating V-ATPase;ATP hydrolase (EC 7.1.2.2), encoded by WP_009250567.1 or WP_009251167.1 or WP_009251912.1 or WP_009251913.1 or WP_009251914.1 or WP_025484797.1.
Subsystem: ATP biosynthesis

- 5-methoxy-6-methylbenzimidazole + beta-nicotinate D-ribonucleotide -> 5-methoxy-6-methylbenzimidazole ribotide phosphate + nicotinate + H+ in the system. nicotinate-nucleotide--5-methoxy-6-methylbenzimidazole phosphoribosyltransferase (EC 2.4.2.21), encoded by WP_025483675.1. PMID 26246619.
Subsystem: 5-methoxy-6-methylbenzimidazolyl adenosylcobamide biosynthesis from adenosylcobinamide-GDP

- beta-tabtoxin + H2O -> tabtoxinine-beta-lactam + L-threonine in the system. beta-tabtoxin peptidase, encoded by WP_009254539.1. PMID 22994681.
Subsystem: tabtoxinine-beta-lactam biosynthesis

- keto-D-fructose + D-Glucose -> D-glucono-1,5-lactone + D-sorbitol in the system. glucose-fructose oxidoreductase (EC 1.1.99.28), encoded by WP_009251869.1 or WP_009253662.1.
Subsystem: sorbitol biosynthesis II

- acrylate + coenzyme A + H+ -> acryloyl-CoA + H2O in the system. acrylate:acyl-coA CoA transferase, encoded by WP_025482954.1. PMID 19807777.
Subsystem: acrylate degradation

- methylglyoxal + NADPH + H+ -> (S)-lactaldehyde + NADP+ in the system. NADPH-dependent methylglyoxal reductase;methylglyoxal reductase (NADPH-dependent) (EC 1.1.1.283), encoded by WP_009255536.1 or WP_156887099.1.
Subsystem: methylglyoxal degradation IV

- methylglyoxal + NADPH + H+ -> (S)-lactaldehyde + NADP+ in the system. NADPH-dependent methylglyoxal reductase;methylglyoxal reductase (NADPH-dependent) (EC 1.1.1.283), encoded by WP_009255536.1 or WP_156887099.1.
Subsystem: methylglyoxal degradation V

- glycerone phosphate + NADH-P-OR-NOP + H+ -> NAD(P)+ + sn-glycerol 1-phosphate in the system. glycerol-1-phosphate dehydrogenase (EC 1.1.1.261), encoded by WP_009251848.1.
Subsystem: CDP-archaeol biosynthesis

- pyridin-1-ium-3,5-bisthiocarboxylate mononucleotide + Ni2+ -> pyridin-1-ium-3-thioamide-5-thiocarboxylate mononucleotide Ni pincer complex + 2 H+ in the system. pyridinium-3,5-bisthiocarboxylic acid mononucleotide nickel chelatase (EC 4.99.1.12), encoded by WP_009250277.1.
- nicotinate adenine dinucleotide + hydrogencarbonate -> AMP + pyridin-1-ium-3,5-dicarboxylate mononucleotide + 2 H+ in the system. pyridinium-3,5-biscarboxylic acid mononucleotide synthase (EC 2.5.1.143), encoded by WP_009250278.1.
Subsystem: nickel cofactor biosynthesis

- 2 NAD+ + UDP-N-acetyl-alpha-D-glucosamine + H2O -> 2 NADH + 3 H+ + UDP-N-acetyl-alpha-D-glucosaminouronate in the system. UDP-N-acetyl-alpha-D-glucosamine 6-dehydrogenase;UDP-N-acetylglucosamine 6-dehydrogenase (EC 1.1.1.136), encoded by WP_016359999.1.
Subsystem: UDP-2,3-diacetamido-2,3-dideoxy-alpha-D-mannuronate biosynthesis

- 2 NAD+ + UDP-N-acetyl-alpha-D-glucosamine + H2O -> 2 NADH + 3 H+ + UDP-N-acetyl-alpha-D-glucosaminouronate in the system. UDP-N-acetyl-alpha-D-glucosamine 6-dehydrogenase;UDP-N-acetylglucosamine 6-dehydrogenase (EC 1.1.1.136), encoded by WP_016359999.1.
- UDP-N-acetyl-alpha-D-glucosaminouronate -> UDP-N-acetyl-alpha-D-galactosaminouronate in the system. UDP-N-acetyl-alpha-D-glucosaminouronate C4-epimerase, encoded by WP_009251377.1.
Subsystem: UDP-N-acetyl-alpha-D-galactosaminuronate biosynthesis

- acetyl-CoA + demethyl-L-phosphinothricin -> coenzyme A + N-acetyldemethyl-L-phosphinothricin + H+ in the system. demethyl-phosphinothricin N-acetyltransferase (EC 2.3.1.183), encoded by WP_009255924.1. PMID 19516340.
- 3-(hydroxyphosphinoyl)pyruvate + acetyl-CoA + H2O -> coenzyme A + 2-(phosphonoylmethyl)malate + H+ in the system. 2-phosphinomethylmalate synthase (EC 2.3.3.18), encoded by WP_009252844.1.
Subsystem: phosphinothricin tripeptide biosynthesis

- NADH + 3-phenyl-2-oxopropanoate + H+ -> (R)-3-(phenyl)lactate + NAD+ in the system. 3-phenyl-2-oxopropanoate reductase (EC 1.1.1.110), encoded by WP_009255811.1. PMID 18566668.
Subsystem: L-phenylalanine degradation IV (mammalian, via side chain)

- NADH + 3-phenyl-2-oxopropanoate + H+ -> (R)-3-(phenyl)lactate + NAD+ in the system. 3-phenyl-2-oxopropanoate reductase (EC 1.1.1.110), encoded by WP_009255811.1. PMID 18566668.
Subsystem: L-phenylalanine degradation VI (Stickland reaction)

- beta-D-cellobiose + H2O -> 2 D-Glucose in the system. cellobiose beta-glucosidase (EC 3.2.1.21), encoded by WP_016360017.1.
Subsystem: cellulose degradation II (fungi)

- ->. acetyl donor transporter, encoded by WP_009251255.1 or WP_009251257.1 or WP_009251497.1 or WP_009254383.1 or WP_009256447.1 or WP_016360055.1 or WP_147747242.1.
Subsystem: alginate biosynthesis II (bacterial)

- ATP + D-threonate -> ADP + 4-phospho-D-threonate + H+ in the system. D-threonate 4-kinase (EC 2.7.1.219), encoded by WP_009251190.1.
- 3-dehydro-4-phospho-L-erythronate + H+ -> CO2 + glycerone phosphate in the system. 3-dehydro-4-phospho-D-threonate decarboxylase (EC 4.1.1.104), encoded by WP_009252941.1.
Subsystem: D-threonate degradation

- 3-dehydro-4-phospho-D-erythronate + H+ -> CO2 + glycerone phosphate in the system. 3-dehydro-4-phospho-D-erythronate decarboxylase (EC 4.1.1.104), encoded by WP_009252941.1.
Subsystem: D-erythronate degradation I

- 3-dehydro-4-phospho-D-erythronate + H+ -> CO2 + glycerone phosphate in the system. 3-dehydro-4-phospho-D-erythronate decarboxylase (EC 4.1.1.104), encoded by WP_009252941.1.
Subsystem: D-erythronate degradation II

- 3-dehydro-4-phospho-L-erythronate + H+ -> CO2 + glycerone phosphate in the system. 3-dehydro-4-phospho-D-threonate decarboxylase (EC 4.1.1.104), encoded by WP_009252941.1.
Subsystem: L-threonate degradation

- (+)-7-epi-12-hydroxyjasmonoyl-L-isoleucine + H2O -> cis-tuberonic acid + L-isoleucine in the system. 12-hydroxyjasmonoyl-L-isoleucine hydrolase (EC 3.5.1.127), encoded by WP_009255345.1.
Subsystem: jasmonoyl-L-isoleucine inactivation

- ATP + N-3-fumaroyl-L-2,3-diaminopropanoate + L-glutamine + H2O -> AMP + N-3-fumaramoyl-L-2,3-diaminopropanoate + L-glutamate + diphosphate + H+ in the system. N-3-fumaroyl-(S)-2,3-diaminopropanoate aminotransferase, encoded by WP_025486036.1.
- 3-phospho-L-serine + L-glutamate -> N-[(2S)-2-amino-2-carboxyethyl]-L-glutamate + phosphate in the system. N-(2-amino-2-carboxyethyl)-L-glutamate synthase (EC 2.5.1.140), encoded by WP_002571055.1.
Subsystem: dapdiamides biosynthesis

- 3-phospho-L-serine + L-glutamate -> N-[(2S)-2-amino-2-carboxyethyl]-L-glutamate + phosphate in the system. N-(2-amino-2-carboxyethyl)-L-glutamate synthase (EC 2.5.1.140), encoded by WP_002571055.1.
Subsystem: staphyloferrin B biosynthesis

- S-methyl-5'-thioadenosine + H+ + H2O -> S-methyl-5'-thioinosine + ammonium in the system. 5-methylthioadenosine deaminase;S-methyl-5'-thioadenosine deaminase (EC 3.5.4.31), encoded by WP_016359768.1.
Subsystem: S-methyl-5'-thioadenosine degradation III

- ditrans,octacis-undecaprenyldiphospho-[(N-acetyl-beta-D-glucosaminyl)-(1,4)-]-N-acetyl-alpha-D-muramoyl-L-alanyl-gamma-D-glutamyl-meso-2,6-diaminopimeloyl-D-alanyl-D-alanine + (Glc-GalNAc-P)n-Gro-P-ManNAc-GlcNAc-PP-undecaprenol + H2O -> di-trans,octa-cis-undecaprenyl phosphate + Minor-Teichoic-Bacillus-peptidoglycan + 2 H+ + di-trans,octa-cis-undecaprenyl diphosphate in the system. polyisoprenyl-minor teichoic acid--peptidoglycan teichoic acid transferase, encoded by WP_009251231.1.
- N-acetyl-alpha-D-glucosaminyldiphospho-ditrans,octacis-undecaprenol + UDP-N-acetyl-alpha-D-mannosamine -> ManNAc-GlcNAc-PP-undecaprenol + H+ + UDP in the system. N-acetylglucosaminyldiphosphoundecaprenol N-acetyl-beta-D-mannosaminyltransferase;UDP-N-acetylmannosamine transferase (EC 2.4.1.187), encoded by WP_016360175.1 or WP_147747148.1.
Subsystem: poly(3-O-beta-D-glucopyranosyl-N-acetylgalactosamine 1-phosphate) wall teichoic acid biosynthesis

- ATP + H2O -> ADP + H+ + phosphate in the system. teichoic acid transporter, encoded by WP_009251241.1 or WP_016359971.1.
- N-acetyl-alpha-D-glucosaminyldiphospho-ditrans,octacis-undecaprenol + UDP-N-acetyl-alpha-D-mannosamine -> ManNAc-GlcNAc-PP-undecaprenol + H+ + UDP in the system. N-acetylglucosaminyldiphosphoundecaprenol N-acetyl-beta-D-mannosaminyltransferase;UDP-N-acetylmannosamine transferase (EC 2.4.1.187), encoded by WP_016360175.1 or WP_147747148.1.
Subsystem: poly(ribitol phosphate) wall teichoic acid biosynthesis I (B. subtilis)